Gut microbiome atlas model msp_0079: Carbon fixation in photosynthetic organisms
Organism: [Clostridium] sp. CAG:7 (metagenomic species pangenome msp_0079)
4 reactions.
The model file names no subsystems; reactions are grouped by the subsystem or pathway that their identifiers have in BiGG, VMH, KEGG or MetaCyc, so a group may be only a fragment of its pathway.

1. D-Fructose-6-phosphate D-erythrose-4-phosphate-lyase (rxn00548), EC 4.1.2.9, 4.1.2.22
   Phosphate + H+ + D-fructose-6-phosphate -> H2O + Acetylphosphate + D-Erythrose4-phosphate  (cytosol)

2. D-Fructose 6-phosphate:D-glyceraldehyde-3-phosphate glycolaldehyde (rxn00785), EC 2.2.1.1
   D-fructose-6-phosphate + Glyceraldehyde3-phosphate <-> D-Xylulose5-phosphate + D-Erythrose4-phosphate  (cytosol)

3. Sedoheptulose 1,7-bisphosphate D-glyceraldehyde-3-phosphate-lyase (rxn01334), EC 4.1.2.13
   Sedoheptulose 1,7-bisphosphate <-> Glycerone-phosphate + D-Erythrose4-phosphate  (cytosol)

4. ATP:sedoheptulose 7-phosphate (rxn01344), EC 2.7.1.14
   ATP + Volemulose -> ADP + Sedoheptulose7-phosphate  (cytosol)